Glycolysis / Gluconeogenesis in Corynebacterium ulcerans FRC58
Subsystem of 1408268.58 (emmamglass/PATHGENN), a genome-scale metabolic model of Corynebacterium ulcerans FRC58. It holds 28 reactions and 38 genes.
The model file names no subsystems; reactions are grouped by the subsystem or pathway that their identifiers have in BiGG, VMH, KEGG or MetaCyc, so a group may be only a fragment of its pathway.
The model names genes by KEGG entries, such as salx:SALLE_v1c03860. These are probably homologs, not this organism's own genes.

reaction | equation | compartment | EC | gene rule | PMID
Phosphoglucomutase | Glucose-1-phosphate <=> D-glucose-6-phosphate | cytosol | 5.4.2.2, 5.4.2.5 | salx:SALLE_v1c03860 or cuz:Cul05146_1864 | -
Glucose-6-Phosphate Isomerase | D-glucose-6-phosphate <=> beta-D-Glucose 6-phosphate | cytosol | 5.1.3.15, 5.3.1.9 | cuq:Cul210931_0686 or cul:CULC22_02317 or ace:Acel_0467 | -
Glucokinase | beta-D-Glucose + ATP <=> beta-D-Glucose 6-phosphate + ADP + H+ | cytosol | 2.7.1.1, 2.7.1.2 | cuz:Cul05146_2279 or cul:CULC22_01535 | -
Glucose-6-Phosphate Isomerase | beta-D-Glucose 6-phosphate <=> D-fructose-6-phosphate | cytosol | 5.3.1.9 | cuq:Cul210931_0686 or ace:Acel_0467 | -
3-PGK | 3-Phosphoglycerate + ATP <=> 1,3-Bisphospho-D-glycerate + ADP | cytosol | 2.7.2.3 | dsd:GD606_04755 or cuq:Cul210931_1171 | -
3-phosphoglyceraldehyde dehydrogenase | NAD + Phosphate + Glyceraldehyde3-phosphate <=> NADH + H+ + 1,3-Bisphospho-D-glycerate | cytosol | 1.2.1.12, 1.2.1.59 | cuc:CULC809_01209 or cuq:Cul210931_0737 | -
Enzyme N6-(Dihydrolipoyl)Lysine:Nad+ Oxidoreductase; Dihydrolipoyl Dehydrogenase | Dihydrolipoamide-E + NAD <=> Enzyme N6-(lipoyl)lysine + NADH + H+ | cytosol | 1.8.1.4 | dru:Desru_3401 or cul:CULC22_00287 or lil:LA_2115 or ehr:EHR_12850 | -
2-Phospho-D-glycerate 2,3-phosphomutase | 3-Phosphoglycerate <=> 2-Phospho-D-glycerate | cytosol | 5.4.2.1, 5.4.2.11, 5.4.2.12 | ccx:COCOR_06767 or cue:CULC0102_0351 or reh:H16_A0493 | -
14-3-2-protein | 2-Phospho-D-glycerate <=> H2O + Phosphoenolpyruvate | cytosol | 4.2.1.11 | cul:CULC22_00771 | -
Gtp:Oxaloacetate Carboxy-Lyase (Adding Gtp;Phosphoenolpyruvate-Forming) | Oxaloacetate + GTP <=> CO2 + GDP + Phosphoenolpyruvate | cytosol | 4.1.1.32 | cuq:Cul210931_2109 or tbz:BK011_03200 | -
ATP:pyruvate 2-O-phosphotransferase | ADP + Phosphoenolpyruvate + H+ <=> ATP + Pyruvate | cytosol | 2.7.1.40 | cul:CULC22_01467 | -
pyruvate dehydrogenase E1 component alpha subunit | Pyruvate + TPP + H+ => CO2 + 2-Hydroxyethyl-ThPP | cytosol | 1.2.4.1, 2.2.1.6, 4.1.1.1 | cul:CULC22_00952 or cul:CULC22_00953 or cul:CULC22_01599 | -
2-(alpha-Hydroxyethyl)thiamine diphosphate:lipoamide | Lipoamide + 2-Hydroxyethyl-ThPP <=> TPP + S-Acetyldihydrolipoamide | cytosol | 1.2.4.1 | cul:CULC22_01599 | -
(S)-Lactate:NAD+ oxidoreductase | L-Lactate + NAD <=> NADH + Pyruvate + H+ | cytosol | 1.1.1.27 | cuc:CULC809_02073 or cue:CULC0102_0393 | -
Itp:Oxaloacetate Carboxy-Lyase (Adding Itp; Phosphoenolpyruvate-Forming) | ITP + Oxaloacetate => IDP + CO2 + Phosphoenolpyruvate | cytosol | 4.1.1.32 | cuq:Cul210931_2109 or tbz:BK011_03200 | -
Aldose 1-epimerase | D-Glucose <=> beta-D-Glucose | cytosol | 5.1.3.3 | cuq:Cul210931_0855 | -
Alpha-D-Glucose-1-Phosphate Phosphohydrolase | H2O + Glucose-1-phosphate => Phosphate + ALPHA-D-GLUCOSE | cytosol | 3.1.3.10 | ngv:CDO52_24030 | -
ATP:alpha-D-glucose 6-phosphotransferase | ALPHA-D-GLUCOSE + ATP <=> 6-O-phosphonato-alpha-D-glucopyranose + ADP + H+ | cytosol | 2.7.1.1, 2.7.1.2 | cuz:Cul05146_2279 or cul:CULC22_01535 | -
RXN-6182 | 6-O-phosphonato-alpha-D-glucopyranose <=> 6-O-phosphonato-beta-D-fructofuranose | cytosol | 5.3.1.9 | cuq:Cul210931_0686 or ace:Acel_0467 | -
6-phosphofructokinase | ATP + 6-O-phosphonato-beta-D-fructofuranose <=> ADP + H+ + 1,6-di-O-phosphonato-beta-D-fructofuranose | cytosol | 2.7.1.11 | cuc:CULC809_00926 | -
1,6-Diphosphofructose aldolase | 1,6-di-O-phosphonato-beta-D-fructofuranose <=> Glycerone-phosphate + Glyceraldehyde3-phosphate | cytosol | 4.1.2.13 | cul:CULC22_02095 | -
Triosephosphate Isomerase | Glyceraldehyde3-phosphate <=> Glycerone-phosphate | cytosol | 5.3.1.1 | nmo:Nmlp_3286 or cul:CULC22_01220 | -
D-fructose 1,6-diphosphatase | H2O + 1,6-di-O-phosphonato-beta-D-fructofuranose <=> Phosphate + 6-O-phosphonato-beta-D-fructofuranose | cytosol | 3.1.3.11 | cuc:CULC809_00782 | -
Protein-N(pai)-phosphohistidine:sugar N(pai)-phosphotransferase | Protein N-pros-phosphohistidine + ALPHA-D-GLUCOSE <=> Protein histidine + 6-O-phosphonato-alpha-D-glucopyranose | cytosol | 2.7.1.69 | cuq:Cul210931_0172 | -
Protein-N(pai)-phosphohistidine:sugar N(pai)-phosphotransferase | Salicin + Protein N-pros-phosphohistidine <=> Salicin-6P + Protein histidine | cytosol | 2.7.1.69 | cuq:Cul210931_0172 | -
Protein-N(pai)-phosphohistidine:sugar N(pai)-phosphotransferase | Ursin + Protein N-pros-phosphohistidine <=> Arbutin-6P + Protein histidine | cytosol | 2.7.1.69 | cuq:Cul210931_0172 | -
ALCOHOL-DEHYDROG-RXN | Ethanol + NAD <=> NADH + H+ + Acetaldehyde | cytosol | 1.1.1.1, 1.1.1.71 | nzo:SAMEA4504057_0298 or cuz:Cul05146_2087 | -
Aldehyde Dehydrogenase, Putative / Antiquitin, Putative | H2O + NADP + Acetaldehyde <=> NADPH + Acetate + 2 H+ | cytosol | 1.2.1.3, 1.2.1.4, 1.2.1.5 | cul:CULC22_02123 | -

Genes: salx:SALLE_v1c03860, cuz:Cul05146_1864, cul:CULC22_00952, cul:CULC22_00953, cul:CULC22_01599, cuz:Cul05146_2279, cul:CULC22_01535, dsd:GD606_04755, cuq:Cul210931_1171, dru:Desru_3401, cul:CULC22_00287, lil:LA_2115, ehr:EHR_12850, cuq:Cul210931_0686, cul:CULC22_02317, ace:Acel_0467, ccx:COCOR_06767, cue:CULC0102_0351, reh:H16_A0493, cuc:CULC809_01209, cuq:Cul210931_0737, cuc:CULC809_00926, cuq:Cul210931_2109, tbz:BK011_03200, cuq:Cul210931_0855, cul:CULC22_02095, ngv:CDO52_24030, cul:CULC22_02123, cul:CULC22_00771, cuc:CULC809_00782, cuc:CULC809_02073, cue:CULC0102_0393, nzo:SAMEA4504057_0298, cuz:Cul05146_2087, cul:CULC22_01467, cuq:Cul210931_0172, nmo:Nmlp_3286, cul:CULC22_01220